Glycine, serine, alanine, and threonine metabolism in Escherichia coli KTE140
Subsystem of AGORA2 Escherichia coli KTE140, a genome-scale metabolic model of Escherichia coli KTE140, version 2.01. It holds 21 reactions and 38 genes.

1. aspartate kinase, irreversible (ASPKi)
   L-aspartate + ATP => 4-Phospho-L-aspartate + ADP  (cytosol)
   Genes: 1182720.3.4906.peg or 1182720.3.536.peg or 1182720.3.55.peg

2. aspartate-semialdehyde dehydrogenase (ASAD), EC 1.2.1.11
   L-Aspartate 4-semialdehyde + Nicotinamide adenine dinucleotide phosphate + hydrogenphosphate <=> 4-Phospho-L-aspartate + proton + Nicotinamide adenine dinucleotide phosphate - reduced  (cytosol)
   Genes: 1182720.3.3071_2.peg or 1182720.3.4312_2.peg

3. choline dehydrogenase (CHOLD), EC 1.1.1.-, 1.1.1.1
   Choline + Nicotinamide adenine dinucleotide => betaine aldehyde + proton + Nicotinamide adenine dinucleotide - reduced  (cytosol)
   Genes: A1YQ_RS19465 or (WP_001362455.1 or WP_001058802.1 or A1YQ_RS21940 or A1YQ_RS02195 or A1YQ_RS13375 or A1YQ_RS25525 or A1YQ_RS19395 or A1YQ_RS14270)

4. betaine-aldehyde dehydrogenase (BETALDHx), EC 1.2.1.8
   betaine aldehyde + Water + Nicotinamide adenine dinucleotide => glycine betaine + 2 proton + Nicotinamide adenine dinucleotide - reduced  (cytosol)
   Genes: A1YQ_RS19460

5. betaine-aldehyde dehydrogenase (BETALDHy), EC 1.2.1.8
   betaine aldehyde + Water + Nicotinamide adenine dinucleotide phosphate => glycine betaine + 2 proton + Nicotinamide adenine dinucleotide phosphate - reduced  (cytosol)
   Genes: A1YQ_RS19460

6. homoserine dehydrogenase (NADH) (HSDx), EC 1.1.1.3
   L-homoserine + Nicotinamide adenine dinucleotide <=> L-Aspartate 4-semialdehyde + proton + Nicotinamide adenine dinucleotide - reduced  (cytosol)
   Genes: 1182720.3.4906_1.peg or 1182720.3.536_1.peg

7. homoserine dehydrogenase (NADPH) (HSDy), EC 1.1.1.3
   L-homoserine + Nicotinamide adenine dinucleotide phosphate <=> L-Aspartate 4-semialdehyde + proton + Nicotinamide adenine dinucleotide phosphate - reduced  (cytosol)
   Genes: 1182720.3.4906.peg or 1182720.3.536.peg

8. homoserine kinase (HSK), EC 2.7.1.39
   ATP + L-homoserine => ADP + proton + O-phosphonato-L-homoserine(2-)  (cytosol)
   Genes: 1182720.3.537_6.peg

9. Threonine Synthase (THRS), EC 4.2.3.1
   Water + O-phosphonato-L-homoserine(2-) => hydrogenphosphate + L-threonine  (cytosol)
   Genes: 1182720.3.538.peg

10. Threonine aldolase (THRAi)
   L-threonine => Acetaldehyde + Glycine  (cytosol)
   Genes: 1182720.3.1533.peg

11. glycine-cleavage complex (GCCa), EC 1.4.4.2
   Glycine + proton + Lipoylprotein => S-Aminomethyldihydrolipoylprotein + Carbon dioxide  (cytosol)
   Genes: A1YQ_RS05715

12. glycine cleavage complex (GCCb), EC 2.1.2.10
   S-Aminomethyldihydrolipoylprotein + 5,6,7,8-Tetrahydrofolate => Dihydrolipolprotein + 5,10-Methylenetetrahydrofolate + Ammonium  (cytosol)
   Genes: (A1YQ_RS05710 and A1YQ_RS05705) or (A1YQ_RS07945 or WP_001028614.1)

13. glycine-cleavage complex (GCCc), EC 1.8.1.4
   Dihydrolipolprotein + Nicotinamide adenine dinucleotide => proton + Lipoylprotein + Nicotinamide adenine dinucleotide - reduced  (cytosol)
   Genes: A1YQ_RS20420 or (A1YQ_RS05715 and A1YQ_RS05710) or (A1YQ_RS05710 and unknown genes

14. Glycine Hydroxymethyltransferase, Reversible (GHMT2r), EC 2.1.2.1
   L-serine + 5,6,7,8-Tetrahydrofolate <=> Glycine + Water + 5,10-Methylenetetrahydrofolate  (cytosol)
   Genes: 1182720.3.3390.peg

15. glycine C-acetyltransferase (GLYAT), EC 2.3.1.29
   Acetyl-CoA + Glycine <=> L-2-amino-3-oxobutanoic acid + Coenzyme A  (cytosol)
   Genes: 1182720.3.3869_5.peg or 1182720.3.4525_4.peg

16. L-threonine dehydrogenase (THRD), EC 1.1.1.103
   Nicotinamide adenine dinucleotide + L-threonine => L-2-amino-3-oxobutanoic acid + proton + Nicotinamide adenine dinucleotide - reduced  (cytosol)
   Genes: 1182720.3.4524.peg

17. L-Threonine Deaminase (THRD_L), EC 4.3.1.19
   L-threonine => 2-Oxobutanoate + Ammonium  (cytosol)
   Genes: 1182720.3.4013_2.peg or 1182720.3.4728_3.peg

18. O-carbamoyl-L-serine ammonia-lyase (decarboxylating; pyruvate-forming) (OCSERAL)
   Water + proton + O-Carbamoyl-L-serine <=> Carbon dioxide + 2 Ammonium + Pyruvate  (cytosol)
   Genes: WP_000626404.1

19. Phosphoserine Transaminase (PSERT), EC 2.6.1.52
   3-phosphonatooxypyruvate(3-) + L-glutamate => 2-Oxoglutarate + O-Phospho-L-serine  (cytosol)
   Genes: 1182720.3.1568_2.peg

20. Phosphoserine Phosphatase (L-Serine) (PSP_L), EC 3.1.3.3
   Water + O-Phospho-L-serine => hydrogenphosphate + L-serine  (cytosol)
   Genes: 1182720.3.3400_6.peg or 1182720.3.513_4.peg

21. d_Serine deaminase (SERD_D), EC 4.3.1.18
   D-serine => Ammonium + Pyruvate  (cytosol)
   Genes: A1YQ_RS08550 or WP_001544785.1

Genes: 1182720.3.3071_2.peg, 1182720.3.4312_2.peg, 1182720.3.4906.peg, 1182720.3.536.peg, 1182720.3.55.peg, A1YQ_RS19460, A1YQ_RS19465, WP_001362455.1, WP_001058802.1, A1YQ_RS21940, A1YQ_RS02195, A1YQ_RS13375, A1YQ_RS25525, A1YQ_RS19395, A1YQ_RS14270, A1YQ_RS05715, A1YQ_RS05710, A1YQ_RS05705, A1YQ_RS07945, WP_001028614.1, A1YQ_RS20420, 1182720.3.3390.peg, 1182720.3.3869_5.peg, 1182720.3.4525_4.peg, 1182720.3.4906_1.peg, 1182720.3.536_1.peg, 1182720.3.537_6.peg, WP_000626404.1, 1182720.3.1568_2.peg, 1182720.3.3400_6.peg, 1182720.3.513_4.peg, A1YQ_RS08550, WP_001544785.1, 1182720.3.1533.peg, 1182720.3.4524.peg, 1182720.3.4013_2.peg, 1182720.3.4728_3.peg, 1182720.3.538.peg